Cardiolipin Biosynthesis CL(i-12:0/i-12:0/i-12:0/i-20:0) (SMP0051184, PW052092)

Organism: Homo sapiens
Category: Disease

Description
Cardiolipin (CL) is an important component of the inner mitochondrial membrane where it constitutes about 20% of the total lipid composition. It is essential for the optimal function of numerous enzymes that are involved in mitochondrial energy metabolism. (Wikipedia) Cardiolipin biosynthesis occurs mainly in the mitochondria, but there also exists an alternative synthesis route for CDP-diacylglycerol that takes place in the endoplasmic reticulum. This second route may supplement this pathway. All membrane-localized enzymes are coloured dark green in the image. First, dihydroxyacetone phosphate (or glycerone phosphate) from glycolysis is used by the cytosolic enzyme glycerol-3-phosphate dehydrogenase [NAD(+)] to synthesize sn-glycerol 3-phosphate. Second, the mitochondrial outer membrane enzyme glycerol-3-phosphate acyltransferase esterifies an acyl-group to the sn-1 position of sn-glycerol 3-phosphate to form 1-acyl-sn-glycerol 3-phosphate (lysophosphatidic acid or LPA). Third, the enzyme 1-acyl-sn-glycerol-3-phosphate acyltransferase converts LPA into phosphatidic acid (PA or 1,2-diacyl-sn-glycerol 3-phosphate) by esterifying an acyl-group to the sn-2 position of the glycerol backbone. PA is then transferred to the inner mitochondrial membrane to continue cardiolipin synthesis. Fourth, magnesium-dependent phosphatidate cytidylyltransferase catalyzes the conversion of PA into CDP-diacylglycerol. Fifth, CDP-diacylglycerol--glycerol-3-phosphate 3-phosphatidyltransferase synthesizes phosphatidylglycerophosphate (PGP). Sixth, phosphatidylglycerophosphatase and protein-tyrosine phosphatase dephosphorylates PGP to form phosphatidylglycerol (PG). Last, cardiolipin synthase catalyzes the synthesis of cardiolipin by transferring a phosphatidyl group from a second CDP-diacylglycerol to PG. It requires a divalent metal cation cofactor. Newly synthesized cardiolipins undergo remodeling, a process carried out by the enzyme tafazzin. A mutated tafazzin gene disrupts this post-synthetic remodeling and causes Barth syndrome (BTHS), an X-linked human disease (PMID: 16973164). BTHS patients seem to lack acyl specificity and consequently, many potential cardiolipin species can exist (PMID: 16226238).

Proteins
Phosphatidate cytidylyltransferase 2 (CDS2, O95674); Cardiolipin synthase (CRLS1, Q9UJA2); CDP-diacylglycerol--glycerol-3-phosphate 3-phosphatidyltransferase, mitochondrial (PGS1, Q32NB8); Glycerol-3-phosphate acyltransferase 1, mitochondrial (GPAM, Q9HCL2); Glycerol-3-phosphate dehydrogenase [NAD(+)], cytoplasmic (GPD1, P21695); Phosphatidylglycerophosphatase and protein-tyrosine phosphatase 1 (PTPMT1, Q8WUK0); 1-acyl-sn-glycerol-3-phosphate acyltransferase epsilon (AGPAT5, Q9NUQ2)

Metabolites
CDP-DG(i-12:0/i-12:0); CDP-DG(i-12:0/i-20:0); CL(i-12:0/i-12:0/i-12:0/i-20:0); Coenzyme A; Cytidine monophosphate; Cytidine triphosphate; Dihydroxyacetone phosphate; Glycerol 3-phosphate; Hydrogen Ion; Isododecanoyl-CoA; LPA(i-12:0/0:0); NAD; NADH; PA(i-12:0/i-12:0); PG(i-12:0/i-12:0); PGP(i-12:0/i-12:0); Phosphate; Pyrophosphate; Water

Reactions and transport
1. NADH + Dihydroxyacetone phosphate + Hydrogen Ion => NAD + Glycerol 3-phosphate; catalyst: Glycerol-3-phosphate dehydrogenase [NAD(+)], cytoplasmic (GPD1)
2. Isododecanoyl-CoA + Glycerol 3-phosphate => Coenzyme A + LPA(i-12:0/0:0); catalyst: Glycerol-3-phosphate acyltransferase 1, mitochondrial (GPAM)
3. LPA(i-12:0/0:0) + Isododecanoyl-CoA => Coenzyme A + PA(i-12:0/i-12:0); catalyst: 1-acyl-sn-glycerol-3-phosphate acyltransferase epsilon (AGPAT5)
4. PA(i-12:0/i-12:0) + Cytidine triphosphate => Pyrophosphate + CDP-DG(i-12:0/i-12:0); catalyst: Phosphatidate cytidylyltransferase 2 (CDS2); EC 2.7.7.41
5. CDP-DG(i-12:0/i-12:0) + Glycerol 3-phosphate => Cytidine monophosphate + PGP(i-12:0/i-12:0); catalyst: CDP-diacylglycerol--glycerol-3-phosphate 3-phosphatidyltransferase, mitochondrial (PGS1); EC 2.7.8.5
6. Water + PGP(i-12:0/i-12:0) => PG(i-12:0/i-12:0) + Phosphate; catalyst: Phosphatidylglycerophosphatase and protein-tyrosine phosphatase 1 (PTPMT1)
7. PG(i-12:0/i-12:0) + CDP-DG(i-12:0/i-20:0) => Cytidine monophosphate + CL(i-12:0/i-12:0/i-12:0/i-20:0); catalyst: Cardiolipin synthase (CRLS1)

Linked pathways
Glycolysis via Dihydroxyacetone phosphate

References
PMID 16678169, PMID 21173190, PMID 22409430, PMID 18238778, PMID 16460752, PMID 24549054, PMID 7772607, PMID 14702039, PMID 17974005